One subsystem of EMBL GEMs Mycobacterium avium subsp avium Env 77, a genome-scale metabolic model of Mycobacterium avium subsp avium Env 77: 92 reactions and 18 genes.
The model file names no subsystems; reactions are grouped by the subsystem or pathway that their identifiers have in BiGG, VMH, KEGG or MetaCyc, so a group may be only a fragment of its pathway.

1. 1,2 diacylglycerol transport via flipping (periplasm to cytoplasm, n-C12:0)
   1,2-Diacyl-sn-glycerol (didodecanoyl, n-C12:0) [periplasm] → 1,2-Diacyl-sn-glycerol (didodecanoyl, n-C12:0) [cytosol]

2. 1,2 diacylglycerol transport via flipping (periplasm to cytoplasm, n-C14:0)
   1,2-Diacyl-sn-glycerol (ditetradecanoyl, n-C14:0) [periplasm] → 1,2-Diacyl-sn-glycerol (ditetradecanoyl, n-C14:0) [cytosol]

3. 1,2 diacylglycerol transport via flipping (periplasm to cytoplasm, n-C14:1)
   1,2-Diacyl-sn-glycerol (ditetradec-7-enoyl, n-C14:1) [periplasm] → 1,2-Diacyl-sn-glycerol (ditetradec-7-enoyl, n-C14:1) [cytosol]

4. 1,2 diacylglycerol transport via flipping (periplasm to cytoplasm, n-C16:1)
   1,2-Diacyl-sn-glycerol (dihexadec-9-enoyl, n-C16:1) [periplasm] → 1,2-Diacyl-sn-glycerol (dihexadec-9-enoyl, n-C16:1) [cytosol]

5. 1,2 diacylglycerol transport via flipping (periplasm to cytoplasm, n-C18:0)
   1,2-Diacyl-sn-glycerol (dioctadecanoyl, n-C18:0) [periplasm] → 1,2-Diacyl-sn-glycerol (dioctadecanoyl, n-C18:0) [cytosol]

6. 1,2 diacylglycerol transport via flipping (periplasm to cytoplasm, n-C18:1)
   1,2-Diacyl-sn-glycerol (dioctadec-11-enoyl, n-C18:1) [periplasm] → 1,2-Diacyl-sn-glycerol (dioctadec-11-enoyl, n-C18:1) [cytosol]

7. 2-Acyl-sn-glycero-3-phosphoethanolamine (n-C12:0) transporter via facilitated diffusion (periplasm)
   2-Acyl-sn-glycero-3-phosphoethanolamine (n-C12:0) [periplasm] → 2-Acyl-sn-glycero-3-phosphoethanolamine (n-C12:0) [cytosol]

8. 2-Acyl-sn-glycero-3-phosphoethanolamine (n-C14:0) transporter via facilitated diffusion (periplasm)
   2-Acyl-sn-glycero-3-phosphoethanolamine (n-C14:0) [periplasm] → 2-Acyl-sn-glycero-3-phosphoethanolamine (n-C14:0) [cytosol]

9. 2-Acyl-sn-glycero-3-phosphoethanolamine (n-C14:1) transporter via facilitated diffusion (periplasm)
   2-Acyl-sn-glycero-3-phosphoethanolamine (n-C14:1) [periplasm] → 2-Acyl-sn-glycero-3-phosphoethanolamine (n-C14:1) [cytosol]

10. 2-Acyl-sn-glycero-3-phosphoethanolamine (n-C16:0) transporter via facilitated diffusion (periplasm)
   2-Acyl-sn-glycero-3-phosphoethanolamine (n-C16:0) [periplasm] → 2-Acyl-sn-glycero-3-phosphoethanolamine (n-C16:0) [cytosol]

11. 2-Acyl-sn-glycero-3-phosphoethanolamine (n-C16:1) transporter via facilitated diffusion (periplasm)
   2-Acyl-sn-glycero-3-phosphoethanolamine (n-C16:1) [periplasm] → 2-Acyl-sn-glycero-3-phosphoethanolamine (n-C16:1) [cytosol]

12. 2-Acyl-sn-glycero-3-phosphoethanolamine (n-C18:0) transporter via facilitated diffusion (periplasm)
   2-Acyl-sn-glycero-3-phosphoethanolamine (n-C18:0) [periplasm] → 2-Acyl-sn-glycero-3-phosphoethanolamine (n-C18:0) [cytosol]

13. 2-Acyl-sn-glycero-3-phosphoglycerol (n-C12:0) transporter via facilitated diffusion (periplasm)
   2-Acyl-sn-glycero-3-phosphoglycerol (n-C12:0) [periplasm] → 2-Acyl-sn-glycero-3-phosphoglycerol (n-C12:0) [cytosol]

14. 2-Acyl-sn-glycero-3-phosphoglycerol (n-C14:0) transporter via facilitated diffusion (periplasm)
   2-Acyl-sn-glycero-3-phosphoglycerol (n-C14:0) [periplasm] → 2-Acyl-sn-glycero-3-phosphoglycerol (n-C14:0) [cytosol]

15. 2-Acyl-sn-glycero-3-phosphoglycerol (n-C14:1) transporter via facilitated diffusion (periplasm)
   2-Acyl-sn-glycero-3-phosphoglycerol (n-C14:1) [periplasm] → 2-Acyl-sn-glycero-3-phosphoglycerol (n-C14:1) [cytosol]

16. 2-Acyl-sn-glycero-3-phosphoglycerol (n-C18:0) transporter via facilitated diffusion (periplasm)
   2-Acyl-sn-glycero-3-phosphoglycerol (n-C18:0) [periplasm] → 2-Acyl-sn-glycero-3-phosphoglycerol (n-C18:0) [cytosol]

17. 2-Acyl-sn-glycero-3-phosphoglycerol (n-C18:1) transporter via facilitated diffusion (periplasm)
   2-Acyl-sn-glycero-3-phosphoglycerol (n-C18:1) [periplasm] → 2-Acyl-sn-glycero-3-phosphoglycerol (n-C18:1) [cytosol]

18. 4 hydroxyphenylacetate transport in via proton symport periplasm
   H+ [periplasm] + 4-Hydroxyphenylacetate [periplasm] → H+ [cytosol] + 4-Hydroxyphenylacetate [cytosol]
   Genes: WP_019736240.1 or WP_019737800.1

19. 5-Dehydro-D-gluconate transport via proton symport, reversible (periplasm)
   5-Dehydro-D-gluconate [periplasm] + H+ [periplasm] ⇌ 5-Dehydro-D-gluconate [cytosol] + H+ [cytosol]

20. Acetate reversible transport via proton symport (periplasm)
   Acetate [periplasm] + H+ [periplasm] ⇌ Acetate [cytosol] + H+ [cytosol]

21. Butanesulfonate transport via ABC system (periplasm)
   ATP [cytosol] + H2O [cytosol] + Butanesulfonate [periplasm] → ADP [cytosol] + Butanesulfonate [cytosol] + H+ [cytosol] + Phosphate [cytosol]
   Genes: (WP_019734767.1 and WP_019734768.1 and WP_019736242.1) or (WP_019734767.1 and WP_019735440.1 and WP_019736242.1)

22. Butyrate transport via proton symport, reversible (periplasm)
   Butyrate (n-C4:0) [periplasm] + H+ [periplasm] ⇌ Butyrate (n-C4:0) [cytosol] + H+ [cytosol]
   Genes: WP_019737830.1

23. Calcium transport via ABC system (periplasm), EC 3.6.3.8
   ATP [cytosol] + H2O [cytosol] + Calcium [periplasm] → ADP [cytosol] + Calcium [cytosol] + H+ [cytosol] + Phosphate [cytosol]
   Genes: WP_043334068.1

24. CO2 transporter via diffusion (periplasm)
   CO2 [periplasm] ⇌ CO2 [cytosol]
   Genes: none (spontaneous)

25. L-carnitine outward transport (H+ antiport)
   L-Carnitine [periplasm] + H+ [periplasm] ⇌ L-Carnitine [cytosol] + H+ [cytosol]
   Genes: WP_029248752.1

26. Crotonobetaine transport via ABC system (periplasm)
   ATP [cytosol] + H2O [cytosol] + Crotonobetaine [periplasm] → ADP [cytosol] + Crotonobetaine [cytosol] + H+ [cytosol] + Phosphate [cytosol]

27. Cronobetaine outward transport (H+ antiport)
   Crotonobetaine [periplasm] + H+ [periplasm] ⇌ Crotonobetaine [cytosol] + H+ [cytosol]
   Genes: WP_029248752.1

28. Cyanate transport via proton symport (periplasm)
   Cyanate [periplasm] + H+ [periplasm] → Cyanate [cytosol] + H+ [cytosol]
   Genes: WP_052312175.1

29. D-alanine transport in via proton symport (periplasm)
   D-Alanine [periplasm] + H+ [periplasm] → D-Alanine [cytosol] + H+ [cytosol]

30. Ethanesulfonate transport via ABC system (periplasm)
   ATP [cytosol] + H2O [cytosol] + Ethanesulfonate [periplasm] → ADP [cytosol] + Ethanesulfonate [cytosol] + H+ [cytosol] + Phosphate [cytosol]
   Genes: (WP_019734767.1 and WP_019734768.1 and WP_019736242.1) or (WP_019734767.1 and WP_019735440.1 and WP_019736242.1)

31. Ethanol reversible transport via diffusion (periplasm)
   Ethanol [periplasm] ⇌ Ethanol [cytosol]
   Genes: none (spontaneous)

32. Iron (II) transport via ABC system (GTP) (periplasm)
   GTP [cytosol] + H2O [cytosol] + Fe2+ [periplasm] → Fe2+ [cytosol] + GDP [cytosol] + H+ [cytosol] + Phosphate [cytosol]
   Genes: WP_019738503.1

33. Iron (III) transport via ABC system (GTP) (periplasm)
   GTP [cytosol] + H2O [cytosol] + Fe3+ [periplasm] → Fe3+ [cytosol] + GDP [cytosol] + H+ [cytosol] + Phosphate [cytosol]
   Genes: WP_019738503.1

34. Enterochelin transport2 via ABC system periplasm
   ATP [cytosol] + Enterochelin [cytosol] + H2O [cytosol] → ADP [cytosol] + H+ [cytosol] + Phosphate [cytosol] + Enterochelin [periplasm]
   Genes: WP_080575740.1

35. Enterochelin transport (secretion)
   Enterochelin [cytosol] + H+ [periplasm] → H+ [cytosol] + Enterochelin [periplasm]
   Genes: WP_019737331.1

36. Sn-glycerol-3-phosphoglycerol transport via ABC system (periplasm)
   ATP [cytosol] + H2O [cytosol] + Glycerophosphoglycerol [periplasm] → ADP [cytosol] + Glycerophosphoglycerol [cytosol] + H+ [cytosol] + Phosphate [cytosol]

37. D-galactose transport in via proton symport (periplasm)
   D-Galactose [periplasm] + H+ [periplasm] → D-Galactose [cytosol] + H+ [cytosol]
   Genes: WP_019736968.1

38. D-galacturonate transport via proton symport, reversible (periplasm)
   D-Galacturonate [periplasm] + H+ [periplasm] ⇌ D-Galacturonate [cytosol] + H+ [cytosol]

39. D-gluconate transport via proton symport, reversible (periplasm)
   D-Gluconate [periplasm] + H+ [periplasm] ⇌ D-Gluconate [cytosol] + H+ [cytosol]

40. D-glucose transport in via proton symport (periplasm)
   D-Glucose [periplasm] + H+ [periplasm] → D-Glucose [cytosol] + H+ [cytosol]
   Genes: WP_019736968.1

41. D-glucuronate transport via proton symport, reversible (periplasm)
   D-Glucuronate [periplasm] + H+ [periplasm] ⇌ D-Glucuronate [cytosol] + H+ [cytosol]

42. Glycerol transport via channel (periplasm)
   Glycerol [cytosol] ⇌ Glycerol [periplasm]
   Genes: none (spontaneous)

43. Guanine transport via diffusion (periplasm)
   Guanine [periplasm] ⇌ Guanine [cytosol]

44. H2O transport via diffusion (periplasm)
   H2O [periplasm] ⇌ H2O [cytosol]
   Genes: none (spontaneous)

45. Hydrogen transport diffusion (periplasm)
   H2 [periplasm] ⇌ H2 [cytosol]
   Genes: none (spontaneous)

46. 3-hydroxycinnamic acid transport via proton symport, reversible (periplasm)
   3-hydroxycinnamic acid [periplasm] + H+ [periplasm] ⇌ 3-hydroxycinnamic acid [cytosol] + H+ [cytosol]
   Genes: WP_019737843.1

47. Hexanoate transport via proton symport, reversible (periplasm)
   H+ [periplasm] + Hexanoate (n-C6:0) [periplasm] ⇌ H+ [cytosol] + Hexanoate (n-C6:0) [cytosol]
   Genes: WP_019737830.1

48. 3-(3-hydroxyphenyl)propionate transport via proton symport, reversible (periplasm)
   3-(3-hydroxy-phenyl)propionate [periplasm] + H+ [periplasm] ⇌ 3-(3-hydroxy-phenyl)propionate [cytosol] + H+ [cytosol]
   Genes: WP_019737843.1

49. Hypoxanthine transport (periplasm)
   Hypoxanthine [periplasm] ⇌ Hypoxanthine [cytosol]

50. L-isoleucine reversible transport via proton symport (periplasm)
   H+ [periplasm] + L-Isoleucine [periplasm] ⇌ H+ [cytosol] + L-Isoleucine [cytosol]

51. Isethionate transport via ABC system (periplasm)
   ATP [cytosol] + H2O [cytosol] + Isethionic acid [periplasm] → ADP [cytosol] + H+ [cytosol] + Isethionic acid [cytosol] + Phosphate [cytosol]
   Genes: (WP_019734767.1 and WP_019734768.1 and WP_019736242.1) or (WP_019734767.1 and WP_019735440.1 and WP_019736242.1)

52. Lactose transport via proton symport (periplasm)
   H+ [periplasm] + Lactose [periplasm] ⇌ H+ [cytosol] + Lactose [cytosol]

53. L-leucine reversible transport via proton symport (periplasm)
   H+ [periplasm] + L-Leucine [periplasm] ⇌ H+ [cytosol] + L-Leucine [cytosol]

54. Methanol reversible transport via diffusion (periplasm)
   Methanol [periplasm] ⇌ Methanol [cytosol]
   Genes: none (spontaneous)

55. Manganese (Mn+2) transport in via proton symport (periplasm)
   H+ [periplasm] + Mn2+ [periplasm] → H+ [cytosol] + Mn2+ [cytosol]
   Genes: WP_019737119.1

56. Methanesulfonate transport via ABC system (periplasm)
   ATP [cytosol] + H2O [cytosol] + Methanesulfonate [periplasm] → ADP [cytosol] + H+ [cytosol] + Methanesulfonate [cytosol] + Phosphate [cytosol]
   Genes: (WP_019734767.1 and WP_019734768.1 and WP_019736242.1) or (WP_019734767.1 and WP_019735440.1 and WP_019736242.1)

57. Nitrate transport in via proton symport (periplasm)
   H+ [periplasm] + Nitrate [periplasm] → H+ [cytosol] + Nitrate [cytosol]

58. Oxalate:Formate antiporter (periplasm)
   Formate [cytosol] + Oxalate [periplasm] ⇌ Oxalate [cytosol] + Formate [periplasm]

59. Phosphatidate transport via ABC system (n-C12:0, periplasm)
   ATP [cytosol] + H2O [cytosol] + 1,2-didodecanoyl-sn-glycerol 3-phosphate [cytosol] → ADP [cytosol] + H+ [cytosol] + Phosphate [cytosol] + 1,2-didodecanoyl-sn-glycerol 3-phosphate [periplasm]
   Genes: WP_019737209.1 or WP_080575740.1

60. Phosphatidate transport via ABC system (n-C14:0, periplasm)
   ATP [cytosol] + H2O [cytosol] + 1,2-ditetradecanoyl-sn-glycerol 3-phosphate [cytosol] → ADP [cytosol] + H+ [cytosol] + Phosphate [cytosol] + 1,2-ditetradecanoyl-sn-glycerol 3-phosphate [periplasm]
   Genes: WP_019737209.1 or WP_080575740.1

61. Phosphatidate transport via ABC system (n-C14:1, periplasm)
   ATP [cytosol] + H2O [cytosol] + 1,2-ditetradec-7-enoyl-sn-glycerol 3-phosphate [cytosol] → ADP [cytosol] + H+ [cytosol] + Phosphate [cytosol] + 1,2-ditetradec-7-enoyl-sn-glycerol 3-phosphate [periplasm]
   Genes: WP_019737209.1 or WP_080575740.1

62. Phosphatidate transport via ABC system (n-C18:0, periplasm)
   ATP [cytosol] + H2O [cytosol] + 1,2-dioctadecanoyl-sn-glycerol 3-phosphate [cytosol] → ADP [cytosol] + H+ [cytosol] + Phosphate [cytosol] + 1,2-dioctadecanoyl-sn-glycerol 3-phosphate [periplasm]
   Genes: WP_019737209.1 or WP_080575740.1

63. Phosphatidate transport via ABC system (n-C18:1, periplasm)
   ATP [cytosol] + H2O [cytosol] + 1,2-dioctadec-11-enoyl-sn-glycerol 3-phosphate [cytosol] → ADP [cytosol] + H+ [cytosol] + Phosphate [cytosol] + 1,2-dioctadec-11-enoyl-sn-glycerol 3-phosphate [periplasm]
   Genes: WP_019737209.1 or WP_080575740.1

64. Phosphatidylethanolamine transport via ABC system (n-C12:0, periplasm)
   ATP [cytosol] + H2O [cytosol] + Phosphatidylethanolamine (didodecanoyl, n-C12:0) [cytosol] → ADP [cytosol] + H+ [cytosol] + Phosphate [cytosol] + Phosphatidylethanolamine (didodecanoyl, n-C12:0) [periplasm]
   Genes: WP_019737209.1 or WP_080575740.1

65. Phosphatidylethanolamine transport via ABC system (n-C14:0, periplasm)
   ATP [cytosol] + H2O [cytosol] + Phosphatidylethanolamine (ditetradecanoyl, n-C14:0) [cytosol] → ADP [cytosol] + H+ [cytosol] + Phosphate [cytosol] + Phosphatidylethanolamine (ditetradecanoyl, n-C14:0) [periplasm]
   Genes: WP_019737209.1 or WP_080575740.1

66. Phosphatidylethanolamine transport via ABC system (n-C14:1, periplasm)
   ATP [cytosol] + H2O [cytosol] + Phosphatidylethanolamine (ditetradec-7-enoyl, n-C14:1) [cytosol] → ADP [cytosol] + H+ [cytosol] + Phosphate [cytosol] + Phosphatidylethanolamine (ditetradec-7-enoyl, n-C14:1) [periplasm]
   Genes: WP_019737209.1 or WP_080575740.1

67. Phosphatidylethanolamine transport via ABC system (n-C16:0, periplasm)
   ATP [cytosol] + H2O [cytosol] + Phosphatidylethanolamine (dihexadecanoyl, n-C16:0) [cytosol] → ADP [cytosol] + H+ [cytosol] + Phosphate [cytosol] + Phosphatidylethanolamine (dihexadecanoyl, n-C16:0) [periplasm]
   Genes: WP_019737209.1 or WP_080575740.1

68. Phosphatidylethanolamine transport via ABC system (n-C16:1, periplasm)
   ATP [cytosol] + H2O [cytosol] + Phosphatidylethanolamine (dihexadec-9enoyl, n-C16:1) [cytosol] → ADP [cytosol] + H+ [cytosol] + Phosphate [cytosol] + Phosphatidylethanolamine (dihexadec-9enoyl, n-C16:1) [periplasm]
   Genes: WP_019737209.1 or WP_080575740.1

69. Phosphatidylethanolamine transport via ABC system (n-C18:0, periplasm)
   ATP [cytosol] + H2O [cytosol] + Phosphatidylethanolamine (dioctadecanoyl, n-C18:0) [cytosol] → ADP [cytosol] + H+ [cytosol] + Phosphate [cytosol] + Phosphatidylethanolamine (dioctadecanoyl, n-C18:0) [periplasm]
   Genes: WP_019737209.1 or WP_080575740.1

70. Phosphatidylglycerol transport via ABC system (n-C12:0, periplasm)
   ATP [cytosol] + H2O [cytosol] + Phosphatidylglycerol (didodecanoyl, n-C12:0) [cytosol] → ADP [cytosol] + H+ [cytosol] + Phosphate [cytosol] + Phosphatidylglycerol (didodecanoyl, n-C12:0) [periplasm]
   Genes: WP_019737209.1 or WP_080575740.1

71. Phosphatidylglycerol transport via ABC system (n-C14:0, periplasm)
   ATP [cytosol] + H2O [cytosol] + Phosphatidylglycerol (ditetradecanoyl, n-C14:0) [cytosol] → ADP [cytosol] + H+ [cytosol] + Phosphate [cytosol] + Phosphatidylglycerol (ditetradecanoyl, n-C14:0) [periplasm]
   Genes: WP_019737209.1 or WP_080575740.1

72. Phosphatidylglycerol transport via ABC system (n-C14:1, periplasm)
   ATP [cytosol] + H2O [cytosol] + Phosphatidylglycerol (ditetradec-7-enoyl, n-C14:1) [cytosol] → ADP [cytosol] + H+ [cytosol] + Phosphate [cytosol] + Phosphatidylglycerol (ditetradec-7-enoyl, n-C14:1) [periplasm]
   Genes: WP_019737209.1 or WP_080575740.1

73. Phosphatidylglycerol transport via ABC system (n-C16:0, periplasm)
   ATP [cytosol] + H2O [cytosol] + Phosphatidylglycerol (dihexadecanoyl, n-C16:0) [cytosol] → ADP [cytosol] + H+ [cytosol] + Phosphate [cytosol] + Phosphatidylglycerol (dihexadecanoyl, n-C16:0) [periplasm]
   Genes: WP_019737209.1 or WP_080575740.1

74. Phosphatidylglycerol transport via ABC system (n-C16:1, periplasm)
   ATP [cytosol] + H2O [cytosol] + Phosphatidylglycerol (dihexadec-9-enoyl, n-C16:1) [cytosol] → ADP [cytosol] + H+ [cytosol] + Phosphate [cytosol] + Phosphatidylglycerol (dihexadec-9-enoyl, n-C16:1) [periplasm]
   Genes: WP_019737209.1 or WP_080575740.1

75. Phosphatidylglycerol transport via ABC system (n-C18:0, periplasm)
   ATP [cytosol] + H2O [cytosol] + Phosphatidylglycerol (dioctadecanoyl, n-C18:0) [cytosol] → ADP [cytosol] + H+ [cytosol] + Phosphate [cytosol] + Phosphatidylglycerol (dioctadecanoyl, n-C18:0) [periplasm]
   Genes: WP_019737209.1 or WP_080575740.1

76. Phosphatidylglycerol transport via ABC system (n-C18:1, periplasm)
   ATP [cytosol] + H2O [cytosol] + Phosphatidylglycerol (dioctadec-11-enoyl, n-C18:1) [cytosol] → ADP [cytosol] + H+ [cytosol] + Phosphate [cytosol] + Phosphatidylglycerol (dioctadec-11-enoyl, n-C18:1) [periplasm]
   Genes: WP_019737209.1 or WP_080575740.1

77. Phosphatidylglycerophosphate transport via ABC system (n-C16:1, periplasm)
   ATP [cytosol] + H2O [cytosol] + Phosphatidylglycerophosphate (dihexadec-9-enoyl, n-C16:1) [cytosol] → ADP [cytosol] + H+ [cytosol] + Phosphate [cytosol] + Phosphatidylglycerophosphate (dihexadec-9-enoyl, n-C16:1) [periplasm]
   Genes: WP_019737209.1 or WP_080575740.1

78. Protoheme transport via ABC system (periplasm), EC 3.6.3.41
   ATP [cytosol] + H2O [cytosol] + Protoheme [cytosol] → ADP [cytosol] + H+ [cytosol] + Phosphate [cytosol] + Protoheme [periplasm]

79. Phenol transport in via proton symport (periplasm)
   H+ [periplasm] + Phenol [periplasm] → H+ [cytosol] + Phenol [cytosol]

80. Na+/Propionate symporter (periplasm)
   Sodium [periplasm] + Propionate (n-C3:0) [periplasm] → Sodium [cytosol] + Propionate (n-C3:0) [cytosol]

81. L-proline reversible transport via proton symport (periplasm)
   H+ [periplasm] + L-Proline [periplasm] ⇌ H+ [cytosol] + L-Proline [cytosol]
   Genes: WP_029248752.1

82. P XYLtpp
   P-methyltoluene [periplasm] ⇌ P-methyltoluene [cytosol]

83. Pyruvate transport via sodium symport
   Sodium [periplasm] + Pyruvate [periplasm] → Sodium [cytosol] + Pyruvate [cytosol]

84. Salmochelin S4 transport via ABC system periplasm
   ATP [cytosol] + H2O [cytosol] + Salmochelin-S4 [cytosol] → ADP [cytosol] + H+ [cytosol] + Phosphate [cytosol] + Salmochelin-S4 [periplasm]
   Genes: WP_080575740.1

85. Sulfoacetate transport via ABC system (periplasm)
   ATP [cytosol] + H2O [cytosol] + Sulfoacetate [periplasm] → ADP [cytosol] + H+ [cytosol] + Phosphate [cytosol] + Sulfoacetate [cytosol]
   Genes: (WP_019734767.1 and WP_019734768.1 and WP_019736242.1) or (WP_019734767.1 and WP_019735440.1 and WP_019736242.1)

86. Taurine transport via ABC system (periplasm), EC 3.6.3.36
   ATP [cytosol] + H2O [cytosol] + Taurine [periplasm] → ADP [cytosol] + H+ [cytosol] + Phosphate [cytosol] + Taurine [cytosol]
   Genes: WP_019734767.1 and WP_019734768.1 and WP_019736242.1

87. Toluene transport via diffusion
   Toluene [periplasm] ⇌ Toluene [cytosol]

88. L-valine reversible transport via proton symport (periplasm)
   H+ [periplasm] + L-Valine [periplasm] ⇌ H+ [cytosol] + L-Valine [cytosol]

89. Arsenate reversible transport via symport (periplasm)
   H+ [periplasm] + Arsenate [periplasm] ⇌ Arsenate [cytosol] + H+ [cytosol]

90. Arsenate transporter via sodium antiport (periplasm)
   Arsenate [cytosol] + Sodium [periplasm] → Sodium [cytosol] + Arsenate [periplasm]
   Genes: WP_029248715.1

91. D-carnitine outward transport (H+ antiport)
   D-Carnitine [periplasm] + H+ [periplasm] ⇌ D-Carnitine [cytosol] + H+ [cytosol]
   Genes: WP_029248752.1

92. L-carnitine/D-carnitine antiporter (periplasm)
   D-Carnitine [cytosol] + L-Carnitine [periplasm] → L-Carnitine [cytosol] + D-Carnitine [periplasm]

Genes: WP_019736240.1, WP_019737800.1, WP_029248715.1, WP_019734767.1, WP_019734768.1, WP_019736242.1, WP_019735440.1, WP_019737830.1, WP_043334068.1, WP_029248752.1, WP_052312175.1, WP_019738503.1, WP_080575740.1, WP_019737331.1, WP_019736968.1, WP_019737843.1, WP_019737119.1, WP_019737209.1

Subsystem: Transport, Inner Membrane